One subsystem of Lactobacillus rhamnosus strain 186_LRHA (Tjmoutinho/Lactobacillus), a genome-scale metabolic model of Lacticaseibacillus rhamnosus: 5 reactions and 6 genes.
The model file names no subsystems; reactions are grouped by the subsystem or pathway that their identifiers have in BiGG, VMH, KEGG or MetaCyc, so a group may be only a fragment of its pathway.

1. L-cysteinylglycine dipeptidase, EC 3.4.11.1, 3.4.11.2, 3.4.11.23
   H2O + Cys-Gly <=> Glycine + L-Cysteine  (cytosol)
   Genes: 47715__SBML_DOTeSBML_DOT__peg_._2205 or (47715__SBML_DOTeSBML_DOT__peg_._2792 or 47715__SBML_DOTeSBML_DOT__peg_._724)

2. L-Glutamate:L-cysteine gamma-ligase (ADP-forming), EC 6.3.2.2
   ATP + L-Glutamate + L-Cysteine => ADP + Phosphate + H+ + gamma-Glutamylcysteine  (cytosol)
   Genes: 47715__SBML_DOTeSBML_DOT__peg_._1116

3. glutathione gamma-glutamylaminopeptidase, EC 2.3.2.2, 3.4.19.13
   L-Glutamate + Cys-Gly => H2O + GSH  (cytosol)

4. Glutathione:hydrogen-peroxide oxidoreductase, EC 1.11.1.9
   H2O2 + 2 GSH => 2 H2O + Oxidized glutathione  (cytosol)
   Genes: 47715__SBML_DOTeSBML_DOT__peg_._1247 or 47715__SBML_DOTeSBML_DOT__peg_._1247

5. Thiosulfate:thiol sulfurtransferase, EC 2.8.1.3
   2 GSH + H2S2O3 <=> H+ + Sulfite + Oxidized glutathione + H2S  (cytosol)
   Genes: 47715__SBML_DOTeSBML_DOT__peg_._1207

Genes: 47715__SBML_DOTeSBML_DOT__peg_._1116, 47715__SBML_DOTeSBML_DOT__peg_._2205, 47715__SBML_DOTeSBML_DOT__peg_._2792, 47715__SBML_DOTeSBML_DOT__peg_._724, 47715__SBML_DOTeSBML_DOT__peg_._1247, 47715__SBML_DOTeSBML_DOT__peg_._1207

Subsystem: Glutathione metabolism